A KEGG organism pathway
Organism: Mercurialis annua (annual mercury) (Eukaryotes > Plants > Eudicots > Spurge family)
Genes are placed on KEGG's reference pathway by orthology. The organism may not use every step.
Only part of this genome's gene assignments is listed here. (part 2 of 5)

## Reaction sequence 14
Step 7: 6-Deoxocastasterone <=> 6alpha-Hydroxycastasterone. 6-Deoxocastasterone + Oxygen + [Reduced NADPH---hemoprotein reductase] <=> 6alpha-Hydroxycastasterone + H2O + [Oxidized NADPH---hemoprotein reductase] (R07450, EC 1.14.14.179). Catalysed by brassinosteroid 6-oxygenase: 126679480.
Step 8: 6alpha-Hydroxycastasterone <=> Castasterone. 6alpha-Hydroxycastasterone + Oxygen + [Reduced NADPH---hemoprotein reductase] <=> Castasterone + 2 H2O + [Oxidized NADPH---hemoprotein reductase] (R07451, EC 1.14.14.179). Catalysed by brassinosteroid 6-oxygenase: 126679480.

## Reaction sequence 15
Step 1: Acetyl-CoA <=> Acetoacetyl-CoA. 2 Acetyl-CoA <=> CoA + Acetoacetyl-CoA (R00238, EC 2.3.1.16, 2.3.1.9). Catalysed by acetyl-CoA C-acetyltransferase: 126655808, 126665835; acetyl-CoA acyltransferase 1: 126654537, 126666975.
Step 2: Acetoacetyl-CoA + Acetyl-CoA <=> (S)-3-Hydroxy-3-methylglutaryl-CoA. (S)-3-Hydroxy-3-methylglutaryl-CoA + CoA <=> Acetyl-CoA + H2O + Acetoacetyl-CoA (R01978, EC 2.3.3.10). Catalysed by hydroxymethylglutaryl-CoA synthase: 126677825.
Step 3: (S)-3-Hydroxy-3-methylglutaryl-CoA <=> (R)-Mevalonate. (R)-Mevalonate + CoA + 2 NADP+ <=> (S)-3-Hydroxy-3-methylglutaryl-CoA + 2 NADPH + 2 H+ (R02082, EC 1.1.1.34). Catalysed by hydroxymethylglutaryl-CoA reductase (NADPH): 126655495, 126676938, 126677268.
Step 4: (R)-Mevalonate <=> (R)-5-Phosphomevalonate. ATP + (R)-Mevalonate <=> ADP + (R)-5-Phosphomevalonate (R02245, EC 2.7.1.36). Catalysed by mevalonate kinase: 126674270.
Step 5: (R)-5-Phosphomevalonate <=> (R)-5-Diphosphomevalonate. ATP + (R)-5-Phosphomevalonate <=> ADP + (R)-5-Diphosphomevalonate (R03245, EC 2.7.4.2). Catalysed by phosphomevalonate kinase: 126687355.
Step 6: (R)-5-Diphosphomevalonate <=> Isopentenyl diphosphate. ATP + (R)-5-Diphosphomevalonate <=> ADP + Orthophosphate + Isopentenyl diphosphate + CO2 (R01121, EC 4.1.1.33). Catalysed by diphosphomevalonate decarboxylase: 126660933.
Step 7: Isopentenyl diphosphate <=> Dimethylallyl diphosphate. Reaction R01123 (126654529), as in step 8 of reaction sequence 9.

## Reaction sequence 16
Step 1: Chorismate <=> Anthranilate. Chorismate + Ammonia <=> Anthranilate + Pyruvate + H2O (R00985, EC 4.1.3.27). Catalysed by anthranilate synthase component I: 126661142, 126686512; anthranilate synthase component II: 126683321. Alternatively: Chorismate + L-Glutamine <=> Anthranilate + Pyruvate + L-Glutamate (R00986, EC 4.1.3.27). Catalysed by anthranilate synthase component I: 126661142, 126686512; anthranilate synthase component II: 126683321.
Step 2: Anthranilate <=> N-(5-Phospho-D-ribosyl)anthranilate. N-(5-Phospho-D-ribosyl)anthranilate + Diphosphate <=> Anthranilate + 5-Phospho-alpha-D-ribose 1-diphosphate (R01073, EC 2.4.2.18). Catalysed by anthranilate phosphoribosyltransferase: 126674596.
Step 3: N-(5-Phospho-D-ribosyl)anthranilate <=> 1-(2-Carboxyphenylamino)-1-deoxy-D-ribulose 5-phosphate (R03509, EC 5.3.1.24). Catalysed by phosphoribosylanthranilate isomerase: 126660317.
Step 4: 1-(2-Carboxyphenylamino)-1-deoxy-D-ribulose 5-phosphate <=> Indoleglycerol phosphate. 1-(2-Carboxyphenylamino)-1-deoxy-D-ribulose 5-phosphate <=> Indoleglycerol phosphate + CO2 + H2O (R03508, EC 4.1.1.48). Catalysed by indole-3-glycerol phosphate synthase: 126657376.
Step 5: Indoleglycerol phosphate <=> L-Tryptophan. L-Serine + Indoleglycerol phosphate <=> L-Tryptophan + D-Glyceraldehyde 3-phosphate + H2O (R02722, EC 4.2.1.20). Catalysed by tryptophan synthase alpha chain: 126653808; tryptophan synthase beta chain: 126666202, 126669695; tryptophan synthase beta chain: 126676277, 126679343.

## Reaction sequence 17
Step 1: Acetyl-CoA + Oxaloacetate <=> Citrate. Citrate + CoA <=> Acetyl-CoA + H2O + Oxaloacetate (R00351, EC 2.3.3.1). Catalysed by citrate synthase: 126671789, 126678181.
Step 2: Citrate <=> cis-Aconitate. Citrate <=> cis-Aconitate + H2O (R01325, EC 4.2.1.3). Catalysed by aconitate hydratase: 126654519, 126669437, 126679026.
Step 3: cis-Aconitate <=> Isocitrate. Isocitrate <=> cis-Aconitate + H2O (R01900, EC 4.2.1.3). Catalysed by aconitate hydratase: 126654519, 126669437, 126679026.
Step 4: Isocitrate <=> Glyoxylate. Isocitrate <=> Succinate + Glyoxylate (R00479, EC 4.1.3.1). Catalysed by isocitrate/methylisocitrate lyase: 126654864.
Step 5: Acetyl-CoA + Glyoxylate <=> (S)-Malate. (S)-Malate + CoA <=> Acetyl-CoA + H2O + Glyoxylate (R00472, EC 2.3.3.9). Catalysed by malate synthase: 126672987.
Step 6: (S)-Malate <=> Oxaloacetate. (S)-Malate + NAD+ <=> Oxaloacetate + NADH + H+ (R00342, EC 1.1.1.37). Catalysed by malate dehydrogenase: 126653575, 126656616, 126666695, 126666696; malate dehydrogenase: 126656214, 126657363, 126669035, 126673100.

## Reaction sequence 18
Step 1: L-Aspartate <=> 4-Phospho-L-aspartate. Reaction R00480 (126682261, 126667615), as in step 1 of reaction sequence 10.
Step 2: 4-Phospho-L-aspartate <=> L-Aspartate 4-semialdehyde. Reaction R02291 (126683114), as in step 2 of reaction sequence 10.
Step 3: L-Aspartate 4-semialdehyde <=> L-Homoserine. L-Homoserine + NAD+ <=> L-Aspartate 4-semialdehyde + NADH + H+ (R01773, EC 1.1.1.3). Catalysed by bifunctional aspartokinase / homoserine dehydrogenase 1: 126667615. Alternatively: L-Homoserine + NADP+ <=> L-Aspartate 4-semialdehyde + NADPH + H+ (R01775, EC 1.1.1.3). Catalysed by bifunctional aspartokinase / homoserine dehydrogenase 1: 126667615.
Step 4: L-Homoserine <=> O-Phospho-L-homoserine. ATP + L-Homoserine <=> ADP + O-Phospho-L-homoserine (R01771, EC 2.7.1.39). Catalysed by homoserine kinase: 126680570.
Step 5: O-Phospho-L-homoserine <=> L-Threonine. O-Phospho-L-homoserine + H2O <=> L-Threonine + Orthophosphate (R01466, EC 4.2.3.1). Catalysed by threonine synthase: 126669534, 126682792.

## Reaction sequence 19
Step 1: L-Phenylalanine <=> trans-Cinnamate. Reaction R00697 (126660628, 126667577, 126677617), as in step 1 of reaction sequence 2.
Step 2: trans-Cinnamate <=> 4-Coumarate. Reaction R02253 (126668031), as in step 2 of reaction sequence 2.
Step 3: 4-Coumarate <=> p-Coumaroyl-CoA. Reaction R01616 (126654790, 126655107, 126665397, 126666047, 126669525, 126672988, 126674023, 126678209, 126682285, 126682668, 126683417), as in step 4 of reaction sequence 2.
Step 4: p-Coumaroyl-CoA <=> Naringenin chalcone. p-Coumaroyl-CoA + 3 Malonyl-CoA <=> Naringenin chalcone + 4 CoA + 3 CO2 (R01613, EC 2.3.1.74). Catalysed by chalcone synthase: 126669100, 126669101, 126682368.
Step 5: Naringenin chalcone <=> Naringenin. Naringenin <=> Naringenin chalcone (R02446, EC 5.5.1.6). Catalysed by chalcone isomerase: 126659543, 126659679, 126661134.

## Reaction sequence 20
Step 1: 9'-cis-Neoxanthin <=> Xanthoxin. 9'-cis-Neoxanthin + Oxygen <=> Xanthoxin + C25-Allenic-apo-aldehyde (R06952, EC 1.13.11.51). Catalysed by 9-cis-epoxycarotenoid dioxygenase: 126666657, 126667371, 126682139, 126683488.
Step 2: New starting compound: 9-cis-Violaxanthin <=> Xanthoxin. 9-cis-Violaxanthin + Oxygen <=> Xanthoxin + C25-Epoxy-apo-aldehyde (R06953, EC 1.13.11.51). Catalysed by 9-cis-epoxycarotenoid dioxygenase: 126666657, 126667371, 126682139, 126683488.
Step 3: Xanthoxin <=> Abscisic aldehyde. Xanthoxin + NAD+ <=> Abscisic aldehyde + NADH + H+ (R06954, EC 1.1.1.288). Catalysed by xanthoxin dehydrogenase: 126682574.
Step 4: Abscisic aldehyde <=> Abscisate. Abscisic aldehyde + H2O + Oxygen <=> Abscisate + Hydrogen peroxide (R06957, EC 1.2.3.14). Catalysed by abscisic-aldehyde oxidase: 126657615, 126668440, 126686723.

## Reaction sequence 21
Step 1: 3-Methyl-2-oxobutanoic acid + Acetyl-CoA <=> alpha-Isopropylmalate. alpha-Isopropylmalate + CoA <=> Acetyl-CoA + 3-Methyl-2-oxobutanoic acid + H2O (R01213, EC 2.3.3.13). Catalysed by 2-isopropylmalate synthase: 126657578.
Step 2: alpha-Isopropylmalate <=> (2R,3S)-3-Isopropylmalate. alpha-Isopropylmalate <=> 2-Isopropylmaleate + H2O (R03968, EC 4.2.1.33). Catalysed by 3-isopropylmalate/(R)-2-methylmalate dehydratase large subunit: 126668050, 126676164; 3-isopropylmalate/(R)-2-methylmalate dehydratase small subunit: 126679466. Then: (2R,3S)-3-Isopropylmalate <=> 2-Isopropylmaleate + H2O (R04001, EC 4.2.1.33). Catalysed by 3-isopropylmalate/(R)-2-methylmalate dehydratase large subunit: 126668050, 126676164; 3-isopropylmalate/(R)-2-methylmalate dehydratase small subunit: 126679466.
Step 3: (2R,3S)-3-Isopropylmalate => 4-Methyl-2-oxopentanoate. (2R,3S)-3-Isopropylmalate + NAD+ <=> (2S)-2-Isopropyl-3-oxosuccinate + NADH + H+ (R04426, EC 1.1.1.85). Catalysed by 3-isopropylmalate dehydrogenase: 126683074. Then: 4-Methyl-2-oxopentanoate + CO2 <=> (2S)-2-Isopropyl-3-oxosuccinate (R01652). Non-enzymatic.

## Reaction sequence 22
Step 1: Lycopene <=> delta-Carotene (R06963, EC 5.5.1.18). Catalysed by lycopene epsilon-cyclase: 126668279.
Step 2: delta-Carotene <=> alpha-Carotene (R06962, EC 5.5.1.19). Catalysed by lycopene beta-cyclase: 126678154.
Step 3: alpha-Carotene <=> Zeinoxanthin. alpha-Carotene + 2 Reduced ferredoxin + H+ + Oxygen <=> Zeinoxanthin + 2 Oxidized ferredoxin + H2O (R07530, EC 1.14.15.24, 1.14.-.-). Catalysed by beta-carotene 3-hydroxylase: 126675544, 126676786; beta-ring hydroxylase: 126672038.
Step 4: Zeinoxanthin <=> Lutein. Zeinoxanthin + [Reduced NADPH---hemoprotein reductase] + Oxygen <=> Lutein + [Oxidized NADPH---hemoprotein reductase] + H2O (R07531, EC 1.14.14.158). Catalysed by carotenoid epsilon hydroxylase: 126678007.

## Reaction sequence 23
Step 1: Violaxanthin <=> Antheraxanthin. Violaxanthin + Ascorbate <=> Antheraxanthin + Dehydroascorbate + H2O (R07178, EC 1.23.5.1). Catalysed by violaxanthin de-epoxidase: 126674855.
Step 2: Antheraxanthin <=> Zeaxanthin. Antheraxanthin + Ascorbate <=> Zeaxanthin + Dehydroascorbate + H2O (R07179, EC 1.23.5.1). Catalysed by violaxanthin de-epoxidase: 126674855.
Step 3: Zeaxanthin <=> Antheraxanthin. Zeaxanthin + 2 Reduced ferredoxin + 2 H+ + Oxygen <=> Antheraxanthin + 2 Oxidized ferredoxin + H2O (R06946, EC 1.14.15.21). Catalysed by zeaxanthin epoxidase: 126655766.
Step 4: Antheraxanthin <=> Violaxanthin. Antheraxanthin + 2 Reduced ferredoxin + 2 H+ + Oxygen <=> Violaxanthin + 2 Oxidized ferredoxin + H2O (R06947, EC 1.14.15.21). Catalysed by zeaxanthin epoxidase: 126655766.

## Reaction sequence 24
Step 1: Lycopene <=> gamma-Carotene (R05341, EC 5.5.1.19). Catalysed by lycopene beta-cyclase: 126678154.
Step 2: gamma-Carotene <=> beta-Carotene (R03824, EC 5.5.1.19). Catalysed by lycopene beta-cyclase: 126678154.
Step 3: beta-Carotene <=> beta-Cryptoxanthin. beta-Carotene + 2 Reduced ferredoxin + H+ + Oxygen <=> beta-Cryptoxanthin + 2 Oxidized ferredoxin + H2O (R07558, EC 1.14.15.24, 1.14.-.-). Catalysed by beta-carotene 3-hydroxylase: 126675544, 126676786; beta-ring hydroxylase: 126672038.
Step 4: beta-Cryptoxanthin <=> Zeaxanthin. beta-Cryptoxanthin + 2 Reduced ferredoxin + H+ + Oxygen <=> Zeaxanthin + 2 Oxidized ferredoxin + H2O (R07559, EC 1.14.15.24, 1.14.-.-). Catalysed by beta-carotene 3-hydroxylase: 126675544, 126676786; beta-ring hydroxylase: 126672038.

## Reaction sequence 25
Step 1: L-Methionine <=> S-Adenosyl-L-methionine. Orthophosphate + Diphosphate + S-Adenosyl-L-methionine <=> ATP + L-Methionine + H2O (R00177, EC 2.5.1.6). Catalysed by S-adenosylmethionine synthetase: 126673152, 126678019, 126686666.
Step 2: S-Adenosyl-L-methionine <=> 1-Aminocyclopropane-1-carboxylate. S-Adenosyl-L-methionine <=> 1-Aminocyclopropane-1-carboxylate + 5'-Methylthioadenosine (R00179, EC 4.4.1.14). Catalysed by 1-aminocyclopropane-1-carboxylate synthase: 126656412, 126665477, 126668012; 1-aminocyclopropane-1-carboxylate synthase 1/2/6: 126676135, 126685888.
Step 3: 1-Aminocyclopropane-1-carboxylate <=> Ethylene. 1-Aminocyclopropane-1-carboxylate + Ascorbate + Oxygen <=> Ethylene + Cyanide ion + Dehydroascorbate + CO2 + 2 H2O (R07214, EC 1.14.17.4). Catalysed by aminocyclopropanecarboxylate oxidase: 126655994, 126664851, 126667139.

## Reaction sequence 26
Step 1: Dimethylallyl diphosphate + Isopentenyl diphosphate <=> Geranyl diphosphate. Dimethylallyl diphosphate + Isopentenyl diphosphate <=> Diphosphate + Geranyl diphosphate (R01658, EC 2.5.1.1). Catalysed by farnesyl diphosphate synthase: 126661631, 126664810, 126667764, 130014517; geranylgeranyl diphosphate synthase, type II: 126655036, 126666820, 126676436, 126676824, 126680566; geranyl diphosphate synthase: 126660302.
Step 2: Geranyl diphosphate + Isopentenyl diphosphate <=> trans,trans-Farnesyl diphosphate. Geranyl diphosphate + Isopentenyl diphosphate <=> Diphosphate + trans,trans-Farnesyl diphosphate (R02003, EC 2.5.1.10). Catalysed by farnesyl diphosphate synthase: 126661631, 126664810, 126667764, 130014517; geranylgeranyl diphosphate synthase, type II: 126655036, 126666820, 126676436, 126676824, 126680566.
Step 3: trans,trans-Farnesyl diphosphate + Isopentenyl diphosphate <=> Geranylgeranyl diphosphate. trans,trans-Farnesyl diphosphate + Isopentenyl diphosphate <=> Diphosphate + Geranylgeranyl diphosphate (R02061, EC 2.5.1.29). Catalysed by geranylgeranyl diphosphate synthase, type II: 126655036, 126666820, 126676436, 126676824, 126680566.

## Reaction sequence 27
Step 1: Chorismate <=> Prephenate (R01715, EC 5.4.99.5). Catalysed by chorismate mutase: 126654054, 126669493, 126679264.
Step 2: Prephenate <=> L-Arogenate. Oxaloacetate + L-Arogenate <=> L-Aspartate + Prephenate (R01731, EC 2.6.1.78). Catalysed by bifunctional aspartate aminotransferase and glutamate/aspartate-prephenate aminotransferase: 126656522.
Step 3: L-Arogenate <=> L-Tyrosine. L-Arogenate + NADP+ <=> L-Tyrosine + CO2 + NADPH + H+ (R00733, EC 1.3.1.78). Catalysed by arogenate dehydrogenase (NADP+), plant: 126660458, 126681327.

## Reaction sequence 28
Step 1: Naringenin <=> Dihydrokaempferol. Naringenin + 2-Oxoglutarate + Oxygen <=> Dihydrokaempferol + Succinate + CO2 (R02444, EC 1.14.11.9). Catalysed by naringenin 3-dioxygenase: 126679253.
Step 2: Dihydrokaempferol <=> cis-3,4-Leucopelargonidin. cis-3,4-Leucopelargonidin + NADP+ <=> Dihydrokaempferol + NADPH + H+ (R03123, EC 1.1.1.219). Catalysed by bifunctional dihydroflavonol 4-reductase/flavanone 4-reductase: 126677385.
Step 3: cis-3,4-Leucopelargonidin <=> Pelargonidin. cis-3,4-Leucopelargonidin + 2-Oxoglutarate + Oxygen <=> Pelargonidin + Succinate + CO2 + 2 H2O (R04276, EC 1.14.20.4). Catalysed by anthocyanidin synthase: 126678744.

## Reaction sequence 29
Step 1: L-Serine <=> O-Acetyl-L-serine. L-Serine + Acetyl-CoA <=> O-Acetyl-L-serine + CoA (R00586, EC 2.3.1.30). Catalysed by serine O-acetyltransferase: 126670104, 126670275, 126672379, 126676954.
Step 2: O-Acetyl-L-serine + Hydrogen sulfide <=> L-Cysteine. O-Acetyl-L-serine + Hydrogen sulfide <=> L-Cysteine + Acetate (R00897, EC 2.5.1.47). Catalysed by cysteine synthase: 126661928, 126670221, 126670462, 126673216, 126673218, 126673220, 126673221, 126673223, 126673224, 126673225, 126686823, 130014492; L-3-cyanoalanine synthase/ cysteine synthase: 126686745.

## Reaction sequence 30
Step 1: Homogentisate + all-trans-Nonaprenyl diphosphate <=> 2-Methyl-6-solanyl-1,4-benzoquinol. Homogentisate + all-trans-Nonaprenyl diphosphate <=> 2-Methyl-6-solanyl-1,4-benzoquinol + Diphosphate + CO2 (R08782, EC 2.5.1.117). Catalysed by homogentisate solanesyltransferase: 126677068.
Step 2: 2-Methyl-6-solanyl-1,4-benzoquinol <=> Plastoquinol-9. S-Adenosyl-L-methionine + 2-Methyl-6-solanyl-1,4-benzoquinol <=> S-Adenosyl-L-homocysteine + Plastoquinol-9 (R10709, EC 2.1.1.295). Catalysed by MPBQ/MSBQ methyltransferase: 126667630, 126671211, 126686231.

## Reaction sequence 31 (genes listed for only part of it)
Step 1: (S)-2,3-Epoxysqualene <=> Cycloartenol (R03200, EC 5.4.99.8). Catalysed by cycloartenol synthase: 126662299, 126667944, 126674163.
Step 2: Cycloartenol <=> 24-Methylidenecycloartanol. Cycloartenol + S-Adenosyl-L-methionine <=> 24-Methylidenecycloartanol + S-Adenosyl-L-homocysteine (R07481, EC 2.1.1.41). Catalysed by sterol 24-C-methyltransferase: 126661270.
Step 3: 24-Methylidenecycloartanol <=> 3beta-Hydroxy-4beta,14alpha-dimethyl-9beta,19-cyclo-5alpha-ergost-24(24(1))-en-4alpha-carboxylate. 24-Methylidenecycloartanol + 6 Ferrocytochrome b5 + 3 Oxygen + 6 H+ <=> 3beta-Hydroxy-4beta,14alpha-dimethyl-9beta,19-cyclo-5alpha-ergost-24(24(1))-en-4alpha-carboxylate + 6 Ferricytochrome b5 + 4 H2O (R12377, EC 1.14.18.10). Catalysed by plant 4,4-dimethylsterol C-4alpha-methyl-monooxygenase: 126679082, 126687043, 130015667.
Step 4: 3beta-Hydroxy-4beta,14alpha-dimethyl-9beta,19-cyclo-5alpha-ergost-24(24(1))-en-4alpha-carboxylate <=> Cycloeucalenone. 3beta-Hydroxy-4beta,14alpha-dimethyl-9beta,19-cyclo-5alpha-ergost-24(24(1))-en-4alpha-carboxylate + NAD+ <=> Cycloeucalenone + NADH + CO2 + H+ (R12371, EC 1.1.1.418). Catalysed by plant 3beta-hydroxysteroid-4alpha-carboxylate 3-dehydrogenase: 126664778, 126669693.
Step 5: Cycloeucalenone <=> Cycloeucalenol. Reaction R12399.
Step 6: Cycloeucalenol <=> Obtusifoliol (R03775, EC 5.5.1.9). Catalysed by cycloeucalenol cycloisomerase: 126673059, 126673060.
Step 7: Obtusifoliol <=> 4alpha-Methyl-5alpha-ergosta-8,14,24(28)-trien-3beta-ol. Obtusifoliol + 3 [Reduced NADPH---hemoprotein reductase] + 3 Oxygen <=> 4alpha-Methyl-5alpha-ergosta-8,14,24(28)-trien-3beta-ol + Formate + 3 [Oxidized NADPH---hemoprotein reductase] + 4 H2O (R05731, EC 1.14.14.154). Catalysed by sterol 14alpha-demethylase: 126673746.
Step 8: 4alpha-Methyl-5alpha-ergosta-8,14,24(28)-trien-3beta-ol <=> 4alpha-Methylfecosterol. 4alpha-Methyl-5alpha-ergosta-8,14,24(28)-trien-3beta-ol + NADPH + H+ <=> 4alpha-Methylfecosterol + NADP+ (R07483, EC 1.3.1.70). Catalysed by Delta14-sterol reductase: 126679213.
Step 9: 4alpha-Methylfecosterol <=> 24-Methylenelophenol (R07484, EC 5.3.3.5). Catalysed by cholestenol Delta-isomerase: 126674521.
Step 10: 24-Methylenelophenol <=> 24-Ethylidenelophenol. S-Adenosyl-L-methionine + 24-Methylenelophenol <=> S-Adenosyl-L-homocysteine + 24-Ethylidenelophenol (R05776, EC 2.1.1.143). Catalysed by 24-methylenesterol C-methyltransferase: 126664210.
Step 11: 24-Ethylidenelophenol <=> 4alpha-Carboxy-stigmasta-7,24(24(1))-dien-3beta-ol. 24-Ethylidenelophenol + 6 Ferrocytochrome b5 + 3 Oxygen + 6 H+ <=> 4alpha-Carboxy-stigmasta-7,24(24(1))-dien-3beta-ol + 6 Ferricytochrome b5 + 4 H2O (R12379, EC 1.14.18.11). Catalysed by plant 4alpha-monomethylsterol monooxygenase: 126688239.
Step 12: 4alpha-Carboxy-stigmasta-7,24(24(1))-dien-3beta-ol <=> Avenastenone. 4alpha-Carboxy-stigmasta-7,24(24(1))-dien-3beta-ol + NAD+ <=> Avenastenone + NADH + CO2 + H+ (R12376, EC 1.1.1.418). Catalysed by plant 3beta-hydroxysteroid-4alpha-carboxylate 3-dehydrogenase: 126664778, 126669693.
Step 13: Avenastenone <=> Delta7-Avenasterol. Reaction R12401.
Step 14: Delta7-Avenasterol <=> 5-Dehydroavenasterol. Delta7-Avenasterol + 2 Ferrocytochrome b5 + Oxygen + 2 H+ <=> 5-Dehydroavenasterol + 2 Ferricytochrome b5 + 2 H2O (R07486, EC 1.14.19.20). Catalysed by Delta7-sterol 5-desaturase: 126678884.
Step 15: 5-Dehydroavenasterol <=> Isofucosterol. Reaction R07487.
Step 16: Isofucosterol <=> beta-Sitosterol. Isofucosterol + NADPH + H+ <=> beta-Sitosterol + NADP+ (R07488, EC 1.3.1.-). Catalysed by Delta24-sterol reductase: 126679904, 126679905.
Step 17: From the product of step 9: 24-Methylenelophenol <=> 3beta-Hydroxyergosta-7,24(24(1))-dien-4alpha-carboxylate. 24-Methylenelophenol + 6 Ferrocytochrome b5 + 3 Oxygen + 6 H+ <=> 3beta-Hydroxyergosta-7,24(24(1))-dien-4alpha-carboxylate + 6 Ferricytochrome b5 + 4 H2O (R12378, EC 1.14.18.11). Catalysed by plant 4alpha-monomethylsterol monooxygenase: 126688239.
Step 18: 3beta-Hydroxyergosta-7,24(24(1))-dien-4alpha-carboxylate <=> Episterone. 3beta-Hydroxyergosta-7,24(24(1))-dien-4alpha-carboxylate + NAD+ <=> Episterone + NADH + CO2 + H+ (R12375, EC 1.1.1.418). Catalysed by plant 3beta-hydroxysteroid-4alpha-carboxylate 3-dehydrogenase: 126664778, 126669693.
Step 19: Episterone <=> Episterol. Reaction R12400.
Step 20: Episterol <=> 5-Dehydroepisterol. Episterol + 2 Ferrocytochrome b5 + Oxygen + 2 H+ <=> 5-Dehydroepisterol + 2 Ferricytochrome b5 + 2 H2O (R07491, EC 1.14.19.20). Catalysed by Delta7-sterol 5-desaturase: 126678884.
Step 21: 5-Dehydroepisterol <=> 24-Methylenecholesterol. Reaction R07492.
Step 22: 24-Methylenecholesterol <=> Campesterol. 24-Methylenecholesterol + NADPH + H+ <=> Campesterol + NADP+ (R07493, EC 1.3.1.-). Catalysed by Delta24-sterol reductase: 126679904, 126679905.

## Reaction sequence 32
Step 1: D-Ribulose 1,5-bisphosphate <=> 2-Phosphoglycolate + 3-Phospho-D-glycerate. D-Ribulose 1,5-bisphosphate + Oxygen <=> 3-Phospho-D-glycerate + 2-Phosphoglycolate (R03140, EC 4.1.1.39). Catalysed by ribulose-bisphosphate carboxylase large chain: 126653687, 126653689, 126678619; ribulose-bisphosphate carboxylase small chain: 126669911, 126677526, 126686220.
Step 2: 2-Phosphoglycolate <=> Glycolate. 2-Phosphoglycolate + H2O <=> Glycolate + Orthophosphate (R01334, EC 3.1.3.18). Catalysed by phosphoglycolate phosphatase: 126655860, 126662075.
Step 3: Glycolate + Oxygen <=> Glyoxylate + Hydrogen peroxide (R00475, EC 1.1.3.15). Catalysed by (S)-2-hydroxy-acid oxidase: 126680545, 126680995, 126680997, 126680998, 126680999.
Step 4: Hydrogen peroxide <=> Oxygen. 2 Hydrogen peroxide <=> Oxygen + 2 H2O (R00009, EC 1.11.1.6). Catalysed by catalase: 126654077, 126654082, 126666924, 126676471, 126676573.
Step 5: From the product of step 3: Glyoxylate + L-Glutamate <=> 2-Oxoglutarate + Glycine. Glycine + 2-Oxoglutarate <=> Glyoxylate + L-Glutamate (R00372, EC 2.6.1.4, 2.6.1.44). Catalysed by alanine-glyoxylate transaminase / (R)-3-amino-2-methylpropionate-pyruvate transaminase: 126654788, 126657672, 126657673, 126661033; alanine-glyoxylate transaminase / serine-glyoxylate transaminase / serine-pyruvate transaminase: 126686822; glutamate--glyoxylate aminotransferase: 126655450.
* Alternative to step 5: Glyoxylate => Glycine. L-Alanine + Glyoxylate <=> Pyruvate + Glycine (R00369, EC 2.6.1.44). Catalysed by alanine-glyoxylate transaminase / (R)-3-amino-2-methylpropionate-pyruvate transaminase: 126654788, 126657672, 126657673, 126661033; alanine-glyoxylate transaminase / serine-glyoxylate transaminase / serine-pyruvate transaminase: 126686822; glutamate--glyoxylate aminotransferase: 126655450.
Step 6: Glycine <=> L-Serine. 5,10-Methylenetetrahydrofolate + Glycine + H2O <=> Tetrahydrofolate + L-Serine (R00945, EC 2.1.2.1). Catalysed by glycine hydroxymethyltransferase: 126656074, 126656315, 126660712, 126665832, 126667916, 126686058.
Step 7: L-Serine + Glyoxylate <=> Hydroxypyruvate + Glycine (R00588, EC 2.6.1.45). Catalysed by alanine-glyoxylate transaminase / serine-glyoxylate transaminase / serine-pyruvate transaminase: 126686822.
Step 8: Hydroxypyruvate <=> D-Glycerate. D-Glycerate + NAD+ <=> Hydroxypyruvate + NADH + H+ (R01388, EC 1.1.1.29, 1.1.1.81). Catalysed by glycerate dehydrogenase: 126682799; glyoxylate/hydroxypyruvate reductase: 126678745, 126678746, 126686716. Alternatively: D-Glycerate + NADP+ <=> Hydroxypyruvate + NADPH + H+ (R01392, EC 1.1.1.79, 1.1.1.81). Catalysed by glyoxylate/hydroxypyruvate reductase: 126678745, 126678746, 126686716; glyoxylate/succinic semialdehyde reductase: 126656551, 126683064.
Step 9: D-Glycerate <=> 3-Phospho-D-glycerate. ATP + D-Glycerate <=> ADP + 3-Phospho-D-glycerate (R01514, EC 2.7.1.31). Catalysed by D-glycerate 3-kinase: 126679741.
Step 10: From the product of step 7: Glycine <=> Ammonia. Glycine + Tetrahydrofolate + NAD+ <=> 5,10-Methylenetetrahydrofolate + Ammonia + CO2 + NADH + H+ (R01221, EC 1.4.1.27). Catalysed by glycine cleavage system P protein (glycine dehydrogenase): 126670131; dihydrolipoyl dehydrogenase: 126667508, 126668958; glycine cleavage system T protein (aminomethyltransferase): 126665323.

## Reaction sequence 33 (genes listed for only part of it)
Step 1: Phytyl diphosphate + Homogentisate <=> 2-Methyl-6-phytylquinol. Phytyl diphosphate + Homogentisate <=> 2-Methyl-6-phytylquinol + Diphosphate + CO2 (R07500, EC 2.5.1.115). Catalysed by homogentisate phytyltransferase / homogentisate geranylgeranyltransferase: 126669579.
Step 2: 2-Methyl-6-phytylquinol <=> 2,3-Dimethyl-5-phytylquinol. 2-Methyl-6-phytylquinol + S-Adenosyl-L-methionine <=> 2,3-Dimethyl-5-phytylquinol + S-Adenosyl-L-homocysteine (R07501, EC 2.1.1.295). Catalysed by MPBQ/MSBQ methyltransferase: 126667630, 126671211, 126686231.
Step 3: 2,3-Dimethyl-5-phytylquinol <=> gamma-Tocopherol (R07502, EC 5.5.1.24). Catalysed by tocopherol cyclase: 126664264.
Step 4: gamma-Tocopherol <=> alpha-Tocopherol. Reaction R07236.
Step 5: From the product of step 1: 2-Methyl-6-phytylquinol <=> delta-Tocopherol (R07503, EC 5.5.1.24). Catalysed by tocopherol cyclase: 126664264.
Step 6: delta-Tocopherol <=> beta-Tocopherol. Reaction R07504.
Step 7: From the substrate of step 1: Geranylgeranyl diphosphate + Homogentisate <=> 6-Geranylgeranyl-2-methylbenzene-1,4-diol. Geranylgeranyl diphosphate + Homogentisate <=> Diphosphate + 6-Geranylgeranyl-2-methylbenzene-1,4-diol + CO2 (R10708, EC 2.5.1.116). Catalysed by homogentisate phytyltransferase / homogentisate geranylgeranyltransferase: 126669579.
Step 8: 6-Geranylgeranyl-2-methylbenzene-1,4-diol <=> 6-Geranylgeranyl-2,3-dimethylbenzene-1,4-diol. S-Adenosyl-L-methionine + 6-Geranylgeranyl-2-methylbenzene-1,4-diol <=> S-Adenosyl-L-homocysteine + 6-Geranylgeranyl-2,3-dimethylbenzene-1,4-diol (R10710, EC 2.1.1.295). Catalysed by MPBQ/MSBQ methyltransferase: 126667630, 126671211, 126686231.
Step 9: 6-Geranylgeranyl-2,3-dimethylbenzene-1,4-diol <=> gamma-Tocotrienol. gamma-Tocotrienol <=> 6-Geranylgeranyl-2,3-dimethylbenzene-1,4-diol (R10624, EC 5.5.1.24). Catalysed by tocopherol cyclase: 126664264.
Step 10: gamma-Tocotrienol <=> alpha-Tocotrienol. Reaction R10491.
Step 11: From the product of step 7: 6-Geranylgeranyl-2-methylbenzene-1,4-diol <=> delta-Tocotrienol. delta-Tocotrienol <=> 6-Geranylgeranyl-2-methylbenzene-1,4-diol (R10623, EC 5.5.1.24). Catalysed by tocopherol cyclase: 126664264.
Step 12: delta-Tocotrienol <=> beta-Tocotrienol. Reaction R10492.

## Reaction sequence 34 (genes listed for only part of it)
Step 1: L-Glutamyl-tRNA(Glu) <=> (S)-4-Amino-5-oxopentanoate. Reaction R04109 (126662151, 126664536), as in step 2 of reaction sequence 6.
Step 2: (S)-4-Amino-5-oxopentanoate <=> 5-Aminolevulinate. Reaction R02272 (126682006), as in step 3 of reaction sequence 6.
Step 3: 5-Aminolevulinate <=> Porphobilinogen. Reaction R00036 (126682125, 126686040), as in step 4 of reaction sequence 6.
Step 4: Porphobilinogen <=> Hydroxymethylbilane. Reaction R00084 (126681081), as in step 5 of reaction sequence 6.
Step 5: Hydroxymethylbilane <=> Uroporphyrinogen III. Reaction R03165 (126664730), as in step 6 of reaction sequence 6.
Step 6: Uroporphyrinogen III <=> Precorrin 2. 2 S-Adenosyl-L-methionine + Uroporphyrinogen III <=> 2 S-Adenosyl-L-homocysteine + Precorrin 2 (R03194, EC 2.1.1.107). Catalysed by uroporphyrin-III C-methyltransferase: 126662178.
Step 7: Precorrin 2 <=> Sirohydrochlorin. Reaction R03947.
Step 8: Sirohydrochlorin <=> Siroheme. Siroheme + 2 H+ <=> Fe2+ + Sirohydrochlorin (R02864, EC 4.99.1.4). Catalysed by sirohydrochlorin ferrochelatase: 126671840.

## Reaction sequence 35 (genes listed for only part of it)
Step 1: Phosphoenolpyruvate + D-Erythrose 4-phosphate <=> 2-Dehydro-3-deoxy-D-arabino-heptonate 7-phosphate. Phosphoenolpyruvate + D-Erythrose 4-phosphate + H2O <=> 2-Dehydro-3-deoxy-D-arabino-heptonate 7-phosphate + Orthophosphate (R01826, EC 2.5.1.54). Catalysed by 3-deoxy-7-phosphoheptulonate synthase: 126677703, 126687606.
Step 2: 2-Dehydro-3-deoxy-D-arabino-heptonate 7-phosphate <=> 3-Dehydroquinate. 2-Dehydro-3-deoxy-D-arabino-heptonate 7-phosphate <=> 3-Dehydroquinate + Orthophosphate (R03083, EC 4.2.3.4). Catalysed by 3-dehydroquinate synthase: 126669962, 126676848.
Step 3: 3-Dehydroquinate <=> 3-Dehydroshikimate. 3-Dehydroquinate <=> 3-Dehydroshikimate + H2O (R03084, EC 4.2.1.10). Catalysed by 3-dehydroquinate dehydratase / shikimate dehydrogenase: 126669667, 126675175.
Step 4: 3-Dehydroshikimate <=> Shikimate. Shikimate + NADP+ <=> 3-Dehydroshikimate + NADPH + H+ (R02413, EC 1.1.1.25). Catalysed by 3-dehydroquinate dehydratase / shikimate dehydrogenase: 126669667, 126675175.
Step 5: Shikimate <=> Shikimate 3-phosphate. Reaction R02412.
Step 6: Shikimate 3-phosphate <=> 5-O-(1-Carboxyvinyl)-3-phosphoshikimate. Phosphoenolpyruvate + Shikimate 3-phosphate <=> Orthophosphate + 5-O-(1-Carboxyvinyl)-3-phosphoshikimate (R03460, EC 2.5.1.19). Catalysed by 3-phosphoshikimate 1-carboxyvinyltransferase: 126686565.
Step 7: 5-O-(1-Carboxyvinyl)-3-phosphoshikimate <=> Chorismate. 5-O-(1-Carboxyvinyl)-3-phosphoshikimate <=> Chorismate + Orthophosphate (R01714, EC 4.2.3.5). Catalysed by chorismate synthase: 126660767.

## Reaction sequence 36 (genes listed for only part of it)
Step 1: Ammonia <=> L-Glutamine. ATP + L-Glutamate + Ammonia <=> ADP + Orthophosphate + L-Glutamine (R00253, EC 6.3.1.2). Catalysed by glutamine synthetase: 126667591, 126677338, 126680061.
Step 2: L-Glutamine <=> Carbamoyl phosphate. 2 ATP + L-Glutamine + HCO3- + H2O <=> 2 ADP + Orthophosphate + L-Glutamate + Carbamoyl phosphate (R00575, EC 6.3.5.5). Catalysed by carbamoyl-phosphate synthase large subunit: 126684019; carbamoyl-phosphate synthase small subunit: 126664848.
Step 3: Carbamoyl phosphate <=> L-Citrulline. Carbamoyl phosphate + L-Ornithine <=> Orthophosphate + L-Citrulline (R01398, EC 2.1.3.3). Catalysed by ornithine carbamoyltransferase: 126665399.
Step 4: L-Citrulline <=> N-(L-Arginino)succinate. ATP + L-Citrulline + L-Aspartate <=> AMP + Diphosphate + N-(L-Arginino)succinate (R01954, EC 6.3.4.5). Catalysed by argininosuccinate synthase: 126686720.
Step 5: N-(L-Arginino)succinate <=> L-Arginine. N-(L-Arginino)succinate <=> Fumarate + L-Arginine (R01086, EC 4.3.2.1). Catalysed by argininosuccinate lyase: 126664870.
Step 6: L-Arginine <=> CO2 + Ammonia. Reaction R13308.

## Reaction sequence 37 (genes listed for only part of it)
Step 1: L-Valine <=> 3-Methyl-2-oxobutanoic acid. Reaction R01214 (126656645, 126660204, 126662981, 126667158, 126669922, 130014454), as in step 5 of reaction sequence 4.
Step 2: 3-Methyl-2-oxobutanoic acid <=> 2-Dehydropantoate. 5,10-Methylenetetrahydrofolate + 3-Methyl-2-oxobutanoic acid + H2O <=> Tetrahydrofolate + 2-Dehydropantoate (R01226, EC 2.1.2.11). Catalysed by 3-methyl-2-oxobutanoate hydroxymethyltransferase: 126654040.
Step 3: 2-Dehydropantoate <=> (R)-Pantoate. Reaction R02472.
Step 4: New starting compound: L-Aspartate <=> beta-Alanine. L-Aspartate <=> beta-Alanine + CO2 (R00489, EC 4.1.1.15). Catalysed by glutamate decarboxylase: 126667339, 126679068, 126679069, 126679827.
Step 5: (R)-Pantoate + beta-Alanine <=> Pantothenate. ATP + (R)-Pantoate + beta-Alanine <=> AMP + Diphosphate + Pantothenate (R02473, EC 6.3.2.1). Catalysed by pantoate--beta-alanine ligase: 126655897.

## Reaction sequence 38 (genes listed for only part of it)
Step 1: D-Glucose 1-phosphate <=> ADP-glucose. ATP + D-Glucose 1-phosphate <=> Diphosphate + ADP-glucose (R00948, EC 2.7.7.27). Catalysed by glucose-1-phosphate adenylyltransferase: 126653740, 126653989, 126655027, 126668038, 126682155, 126686209.
Step 2: ADP-glucose <=> Amylose. ADP-glucose + Amylose <=> ADP + Amylose (R02421, EC 2.4.1.21, 2.4.1.242). Catalysed by starch synthase: 126655341, 126655926, 126667757, 126677453, 126680137, 126687156; granule-bound starch synthase: 126679330, 126679336, 126685891.
Step 3: Amylose <=> Starch (R02110, EC 2.4.1.18). Catalysed by 1,4-alpha-glucan branching enzyme: 126669365, 126676941, 126682711.
Step 4: Starch <=> Maltodextrin. Starch + n H2O <=> (n+1) Maltodextrin (R11261, EC 3.2.1.68). Catalysed by isoamylase: 126653662, 126673946, 126688230.
Step 5: Maltodextrin <=> 1-alpha-D-[(1->4)-alpha-D-Glucosyl](n-1)-alpha-D-glucopyranoside. Reaction R01824.
Step 6: 1-alpha-D-[(1->4)-alpha-D-Glucosyl](n-1)-alpha-D-glucopyranoside <=> alpha,alpha-Trehalose. Reaction R11256.

## Reaction sequence 39 (genes listed for only part of it)
Step 1: L-Methionine <=> S-Adenosyl-L-methionine. Reaction R00177 (126673152, 126678019, 126686666), as in step 1 of reaction sequence 25.
Step 2: S-Adenosyl-L-methionine <=> Nicotianamine. 3 S-Adenosyl-L-methionine <=> 3 5'-Methylthioadenosine + Nicotianamine (R00075, EC 2.5.1.43). Catalysed by nicotianamine synthase: 126669664, 126670448, 126675397.
Step 3: Nicotianamine <=> 3''-Deamino-3''-oxonicotianamine. Reaction R07277.
Step 4: 3''-Deamino-3''-oxonicotianamine <=> 2'-Deoxymugineic acid. 2'-Deoxymugineic acid + NAD+ <=> 3''-Deamino-3''-oxonicotianamine + NADH + H+ (R07141, EC 1.1.1.285). Catalysed by 3''-deamino-3''-oxonicotianamine reductase: 126681061, 126681062, 126686252, 126686307. Alternatively: 2'-Deoxymugineic acid + NADP+ <=> 3''-Deamino-3''-oxonicotianamine + NADPH + H+ (R07142, EC 1.1.1.285). Catalysed by 3''-deamino-3''-oxonicotianamine reductase: 126681061, 126681062, 126686252, 126686307.
Step 5: 2'-Deoxymugineic acid <=> Mugineic acid. Reaction R07185.
Step 6: Mugineic acid <=> 3-Epihydroxymugineic acid. Reaction R07186.
Step 7: From the product of step 4: 2'-Deoxymugineic acid <=> 3-Epihydroxy-2'-deoxymugineic acid. Reaction R07187.
Step 8: 3-Epihydroxy-2'-deoxymugineic acid <=> 3-Epihydroxymugineic acid. Reaction R12826.

## Reaction sequence 40
Step 1: Chorismate <=> Prephenate. Reaction R01715 (126654054, 126669493, 126679264), as in step 1 of reaction sequence 27.
Step 2: Prephenate <=> Phenylpyruvate. Prephenate <=> Phenylpyruvate + H2O + CO2 (R01373, EC 4.2.1.51, 4.2.1.91). Catalysed by arogenate/prephenate dehydratase: 126665417, 126665429, 126665549.
Step 3: Phenylpyruvate <=> L-Phenylalanine. L-Phenylalanine + 2-Oxoglutarate <=> Phenylpyruvate + L-Glutamate (R00694, EC 2.6.1.1, 2.6.1.5, 2.6.1.9). Catalysed by aspartate aminotransferase, chloroplastic: 126667728; tyrosine aminotransferase: 126655006, 126656123, 126656124, 126656192, 126670685; histidinol-phosphate aminotransferase: 126654009; aspartate aminotransferase, cytoplasmic: 126666053, 126669460; aspartate aminotransferase, mitochondrial: 126664803, 126679040; bifunctional aspartate aminotransferase and glutamate/aspartate-prephenate aminotransferase: 126656522.

## Reaction sequence 41 (genes listed for only part of it)
Step 1: Crocetin <=> beta-D-Glucosyl crocetin. UDP-glucose + Crocetin <=> UDP + beta-D-Glucosyl crocetin (R09757, EC 2.4.1.271). Catalysed by crocetin glucosyltransferase: 126657812, 126679515.
Step 2: beta-D-Glucosyl crocetin <=> beta-D-Gentiobiosyl crocetin. Reaction R10988.
Step 3: beta-D-Gentiobiosyl crocetin <=> trans-Crocetin (beta-D-glucosyl) (beta-D-gentibiosyl) ester. UDP-glucose + beta-D-Gentiobiosyl crocetin <=> UDP + trans-Crocetin (beta-D-glucosyl) (beta-D-gentibiosyl) ester (R09759, EC 2.4.1.271). Catalysed by crocetin glucosyltransferase: 126657812, 126679515.
Step 4: From the product of step 1: beta-D-Glucosyl crocetin <=> Bis(beta-D-glucosyl) crocetin. UDP-glucose + beta-D-Glucosyl crocetin <=> UDP + Bis(beta-D-glucosyl) crocetin (R09758, EC 2.4.1.271). Catalysed by crocetin glucosyltransferase: 126657812, 126679515.
Step 5: Bis(beta-D-glucosyl) crocetin <=> trans-Crocetin (beta-D-glucosyl) (beta-D-gentibiosyl) ester. Reaction R10989.
Step 6: trans-Crocetin (beta-D-glucosyl) (beta-D-gentibiosyl) ester <=> Crocin. Reaction R10990.

The pathway described above: Biosynthesis of secondary metabolites - Mercurialis annua (annual mercury)
KEGG pathway mean01110
